A KEGG organism pathway
Organism: Dehalobacter sp. CP (Prokaryotes > Bacteria > Clostridia > Dehalobacter)
Genes are placed on KEGG's reference pathway by orthology. The organism may not use every step.
Only part of this genome's gene assignments is listed here.

[Reactions]
2,5-Diamino-6-(5-phospho-D-ribosylamino)pyrimidin-4(3H)-one => 5-Amino-6-(5'-phosphoribosylamino)uracil. 2,5-Diamino-6-(5-phospho-D-ribosylamino)pyrimidin-4(3H)-one + H2O <=> 5-Amino-6-(5'-phosphoribosylamino)uracil + Ammonia (R03459, EC 3.5.4.26). Catalysed by diaminohydroxyphosphoribosylaminopyrimidine deaminase / 5-amino-6-(5-phosphoribosylamino)uracil reductase: ribD (AAH944_06560).
5-Amino-6-(5'-phosphoribosylamino)uracil => 5-Amino-6-(5'-phospho-D-ribitylamino)uracil. 5-Amino-6-(5'-phospho-D-ribitylamino)uracil + NADP+ <=> 5-Amino-6-(5'-phosphoribosylamino)uracil + NADPH + H+ (R03458, EC 1.1.1.193). Catalysed by diaminohydroxyphosphoribosylaminopyrimidine deaminase / 5-amino-6-(5-phosphoribosylamino)uracil reductase: ribD.
5-Amino-6-(1-D-ribitylamino)uracil + L-3,4-Dihydroxybutan-2-one 4-phosphate => 6,7-Dimethyl-8-(D-ribityl)lumazine. 5-Amino-6-(1-D-ribitylamino)uracil + L-3,4-Dihydroxybutan-2-one 4-phosphate <=> 6,7-Dimethyl-8-(D-ribityl)lumazine + 2 H2O + Orthophosphate (R04457, EC 2.5.1.78). Catalysed by 6,7-dimethyl-8-ribityllumazine synthase: ribE (AAH944_06545).

Name of this pathway: Riboflavin metabolism - Dehalobacter sp. CP
KEGG pathway deha00740
Class: Metabolism > Metabolism of cofactors and vitamins
